Cardiolipin Biosynthesis CL(14:0/15:0/i-15:0/25:0) (SMP0273950)

Organism: Mus musculus
Category: Metabolite Pathway / Metabolic

Description:
Cardiolipin (CL) is an important component of the inner mitochondrial membrane where it constitutes about 20% of the total lipid composition. It is essential for the optimal function of numerous enzymes that are involved in mitochondrial energy metabolism (Wikipedia). Cardiolipin biosynthesis occurs mainly in the mitochondria, but there also exists an alternative synthesis route for CDP-diacylglycerol that takes place in the endoplasmic reticulum. This second route may supplement this pathway. All membrane-localized enzymes are coloured dark green in the image. First, dihydroxyacetone phosphate (or glycerone phosphate) from glycolysis is used by the cytosolic enzyme glycerol-3-phosphate dehydrogenase [NAD(+)] to synthesize sn-glycerol 3-phosphate. Second, the mitochondrial outer membrane enzyme glycerol-3-phosphate acyltransferase esterifies an acyl-group to the sn-1 position of sn-glycerol 3-phosphate to form 1-acyl-sn-glycerol 3-phosphate (lysophosphatidic acid or LPA). Third, the enzyme 1-acyl-sn-glycerol-3-phosphate acyltransferase converts LPA into phosphatidic acid (PA or 1,2-diacyl-sn-glycerol 3-phosphate) by esterifying an acyl-group to the sn-2 position of the glycerol backbone. PA is then transferred to the inner mitochondrial membrane to continue cardiolipin synthesis. Fourth, magnesium-dependent phosphatidate cytidylyltransferase catalyzes the conversion of PA into CDP-diacylglycerol. Fifth, CDP-diacylglycerol--glycerol-3-phosphate 3-phosphatidyltransferase synthesizes phosphatidylglycerophosphate (PGP). Sixth, phosphatidylglycerophosphatase and protein-tyrosine phosphatase dephosphorylates PGP to form phosphatidylglycerol (PG). Last, cardiolipin synthase catalyzes the synthesis of cardiolipin by transferring a phosphatidyl group from a second CDP-diacylglycerol to PG. It requires a divalent metal cation cofactor.

Proteins:
Glycerol-3-phosphate dehydrogenase [NAD(+)], cytoplasmic (Gpd1, P13707); Glycerol-3-phosphate dehydrogenase [NAD(+)], cytoplasmic (Gpd1, Q5DTS5); 1-Acyl-sn-glycerol-3-phosphate acyltransferase epsilon (Agpat5, Q9D1E8); 1-acyl-sn-glycerol-3-phosphate acyltransferase epsilon (Agpat5, Q8CGN6); Phosphatidate cytidylyltransferase 2 (Cds2, Q99L43); Phosphatidate cytidylyltransferase 2 (Cds2, Q6NSU1); CDP-diacylglycerol--glycerol-3-phosphate 3-phosphatidyltransferase, mitochondrial (Pgs1, Q8BHF7); CDP-diacylglycerol--glycerol-3-phosphate 3-phosphatidyltransferase, mitochondrial (Pgs1, Q8R4R7); Phosphatidylglycerophosphatase and protein-tyrosine phosphatase 1 (Ptpmt1, Q66GT5); Phosphatidylglycerophosphatase and protein-tyrosine phosphatase 1 (Ptpmt1, Q9D622); Glycerol-3-phosphate acyltransferase; Cardiolipin synthase

Genes in the diagram:
Gpam, Crls1

Metabolites:
CDP-DG(14:0/15:0); Coenzyme A; Cytidine monophosphate; Cytidine triphosphate; Dihydroxyacetone phosphate; Glycerol 3-phosphate; Hydrogen Ion; LysoPA(14:0/0:0); NAD; NADH; PA(14:0/15:0); Pentadecanoyl-CoA; PG(16:0/16:0); PGP(14:0/15:0); Phosphate; Pyrophosphate; Tetradecanoyl-CoA ; Water

Reactions among these elements:
1. Dihydroxyacetone phosphate + NADH => Glycerol 3-phosphate + NAD; catalysed by Glycerol-3-phosphate dehydrogenase [NAD(+)], cytoplasmic (Gpd1)
2. CDP-DG(14:0/15:0) + Glycerol 3-phosphate => PGP(14:0/15:0) + Cytidine monophosphate; catalysed by CDP-diacylglycerol--glycerol-3-phosphate 3-phosphatidyltransferase, mitochondrial
3. Tetradecanoyl-CoA  + Glycerol 3-phosphate => Coenzyme A + LysoPA(14:0/0:0); catalysed by Glycerol-3-phosphate acyltransferase (Gpam), glycerol-3-phosphate acyltransferase
4. LysoPA(14:0/0:0) + Pentadecanoyl-CoA => Coenzyme A + PA(14:0/15:0); catalysed by 1-Acyl-sn-glycerol-3-phosphate acyltransferase epsilon

References:
PMID 3027100, PMID 3755721, PMID 3015943, PMID 1721057, PMID 16682971, PMID 16141072